One subsystem of BC09_Re_95 (blhansen/GEM_method_review), a genome-scale metabolic model of an organism or community that the file does not name: 3 reactions and 3 genes.
The model file names no subsystems; reactions are grouped by the subsystem or pathway that their identifiers have in BiGG, VMH, KEGG or MetaCyc, so a group may be only a fragment of its pathway.

1. phosphoribosylaminoimidazolecarboxamide formyltransferase, EC 2.1.2.3
   10-formyltetrahydrofolate(2-) + 5-amino-1-(5-phospho-D-ribosyl)imidazole-4-carboxamide(2-) ⇌ 5-formamido-1-(5-phospho-D-ribosyl)imidazole-4-carboxamide(2-) + (6S)-5,6,7,8-tetrahydrofolate(2-)  (cytoplasm)
   Genes: HGNC:794

2. IMP cyclohydrolase, EC 2.1.2.3, 3.5.4.10
   H2O + IMP(2-) ⇌ 5-formamido-1-(5-phospho-D-ribosyl)imidazole-4-carboxamide(2-)  (cytoplasm)
   Genes: HGNC:794

3. IMP dehydrogenase, EC 1.1.1.205
   H2O + IMP(2-) + NAD(1-) → H+ + NADH(2-) + 5'-xanthylate(2-)  (cytoplasm)
   Genes: HGNC:6052 or HGNC:6053

Genes: HGNC:794, HGNC:6052, HGNC:6053

Subsystem: Purine and Pyrimidine Biosynthesis